One subsystem of 205920.11 (emmamglass/PATHGENN), a genome-scale metabolic model of Ehrlichia chaffeensis str. Arkansas: 9 reactions and 4 genes.
The model file names no subsystems; reactions are grouped by the subsystem or pathway that their identifiers have in BiGG, VMH, KEGG or MetaCyc, so a group may be only a fragment of its pathway.
The model names genes by KEGG entries, such as dex:HWD60_13890. These are probably homologs, not this organism's own genes.

1. (S)-3-Hydroxyisobutyryl-CoA hydro-lyase, EC 4.2.1.17
   Methacrylyl-CoA + H2O <-> (S)-3-Hydroxyisobutyryl-CoA  (cytosol)
   Genes: dex:HWD60_13890

2. Enoyl-Coa Hydratase, 3-Hydroxyisovaleryl-Coa Forming, EC 4.2.1.17
   Dimethylacryloyl-CoA + H2O <-> 3-Hydroxyisovaleryl-CoA  (cytosol)
   Genes: dex:HWD60_13890

3. Unsaturated Acyl-Coa Hydratase, EC 4.2.1.17
   2-methyl-3-hydroxy-butyryl-CoA <-> Tiglyl-CoA + H2O  (cytosol)
   Genes: dex:HWD60_13890

4. Propionyl-Coa Carboxylase, EC 6.4.1.3
   Propionyl-CoA + ATP + H2CO3 -> D-methylmalonyl-CoA + ADP + Phosphate + H+  (cytosol)
   Genes: ech:ECH_0487 or ech:ECH_0599

5. L-Isoleucine:2-oxoglutarate aminotransferase, EC 2.6.1.42
   2-Oxoglutarate + L-Isoleucine <-> L-Glutamate + 3MOP  (cytosol)

6. 3-methyl-2-oxobutanoate dehydrogenase, 3-Methyl-2-oxopentanoate transforming, EC 1.2.4.4
   3MOP + TPP + H+ <-> 2-Methyl-1-hydroxybutyl-TPP + CO2  (cytosol)
   Genes: phm:PSMK_10410

7. 3-methyl-2-oxobutanoate dehydrogenase, 4-Methyl-2-oxopentanoate transforming, EC 1.2.4.4
   TPP + 4MOP + H+ <-> 3-Methyl-1-hydroxybutyl-TPP + CO2  (cytosol)
   Genes: phm:PSMK_10410

8. 3-methyl-2-oxobutanoate dehydrogenase, 2-Methyl-1-hydroxypropyl-ThPP transforming, EC 1.2.4.4
   2-Methyl-1-hydroxypropyl-TPP + Lipoamide <-> TPP + S-(2-Methylpropionyl)-dihydrolipoamide  (cytosol)
   Genes: phm:PSMK_10410

9. 3-methyl-2-oxobutanoate dehydrogenase, EC 1.2.4.4
   TPP + H+ + 3-Methyl-2-oxobutanoate <-> CO2 + 2-Methyl-1-hydroxypropyl-TPP  (cytosol)
   Genes: phm:PSMK_10410

Subsystem: Valine, leucine and isoleucine degradation